Pseudomonas_fluorescens_SBW25_SEED_model (auz107/DS_Lab): genome-scale metabolic model of Pseudomonas fluorescens
File Pf_fromGenome_kbase_PpBiomass_PPTGS_KTrxn_v1.xml in the GitHub repository auz107/DS_Lab.

The model has 1364 reactions, 1376 metabolites and 1265 genes. Metabolites by compartment: cytosol_0 1106, extracellular_0 270.
The model file names no subsystems; reactions are grouped by the subsystem or pathway that their identifiers have in BiGG, VMH, KEGG or MetaCyc, so a group may be only a fragment of its pathway.

Subsystems (reactions, genes):
- Reactions with no subsystem: 324, 332
- Transport: 162, 268
- Exchange and demand reactions: 136, 0
- Purine metabolism: 66, 53
- Porphyrin and chlorophyll metabolism: 45, 35
- Pyrimidine metabolism: 44, 44
- Arginine and proline metabolism: 34, 50
- Glycine, serine and threonine metabolism: 26, 52
- Fatty acid biosynthesis: 24, 42
- Valine, leucine and isoleucine degradation: 23, 27
- Phenylalanine, tyrosine and tryptophan biosynthesis: 20, 29
- Pentose phosphate pathway: 19, 25
- Glycolysis / Gluconeogenesis: 18, 34
- Fatty acid elongation: 18, 15
- Alanine, aspartate and glutamate metabolism: 17, 33
- Histidine metabolism: 16, 22
- Glyoxylate and dicarboxylate metabolism: 16, 24
- Cysteine and methionine metabolism: 15, 22
- Lipopolysaccharide biosynthesis: 13, 12
- Nicotinate and nicotinamide metabolism: 13, 16
- Folate biosynthesis: 12, 12
- Pantothenate and CoA biosynthesis: 12, 11
- Amino sugar and nucleotide sugar metabolism: 11, 12
- Citrate cycle (TCA cycle): 11, 14
- Vitamin B6 metabolism: 11, 9
- Terpenoid backbone biosynthesis: 11, 8
- Lysine degradation: 10, 18
- Valine, leucine and isoleucine biosynthesis: 10, 9
- Phenylalanine metabolism: 10, 15
- Pyruvate metabolism: 10, 11
- Lysine biosynthesis: 9, 10
- Propanoate metabolism: 8, 9
- Ubiquinone and other terpenoid-quinone biosynthesis: 8, 10
- Benzoate degradation: 7, 14
- Streptomycin biosynthesis: 7, 12
- Starch and sucrose metabolism: 7, 5
- Fructose and mannose metabolism: 7, 9
- Ascorbate and aldarate metabolism: 7, 8
- One carbon pool by folate: 7, 8
- Riboflavin metabolism: 7, 8
- Tyrosine metabolism: 7, 8
- Pentose and glucuronate interconversions: 6, 10
- Thiamine metabolism: 6, 5
- Glycerophospholipid metabolism: 6, 6
- Peptidoglycan biosynthesis: 6, 5
- Glutathione metabolism: 6, 12
- Fatty Acid Degradation: 5, 16
- Inositol phosphate metabolism: 5, 4
- Tryptophan metabolism: 5, 6
- Sulfur metabolism: 4, 7
- Nitrogen metabolism: 4, 5
- Biotin metabolism: 4, 4
- Naphthalene degradation: 3, 2
- Synthesis and degradation of ketone bodies: 3, 6
- D-Glutamine and D-glutamate metabolism: 3, 3
- beta-Alanine metabolism: 3, 6
- Glycerolipid metabolism: 3, 10
- Galactose metabolism: 3, 6
- Butanoate metabolism: 2, 17
- catechol degradation to beta-ketoadipate: 2, 2
- D-Alanine metabolism: 2, 3
- Taurine and hypotaurine metabolism: 2, 3
- Phosphonate and phosphinate metabolism: 2, 2
- Carbon fixation in photosynthetic organisms: 2, 5
- long-chain fatty acid activation: 2, 15
- Butirosin and neomycin biosynthesis: 2, 2
- aerobic respiration I (cytochrome c): 2, 5
- glycerol-3-phosphate to cytochrome bo oxidase electron transfer: 2, 1
- Lipid A-core biosynthesis (E. coli K-12): 2, 2
- Lipoic acid metabolism: 1, 1
- Polycyclic aromatic hydrocarbon degradation: 1, 2
- arsenic detoxification (mammals): 1, 1
- pentose phosphate pathway (oxidative branch) I: 1, 2
- superoxide radicals degradation: 1, 2
- Methane metabolism: 1, 1
- superpathway of chorismate metabolism: 1, 3
- TCA cycle VII (acetate-producers): 1, 2
- Aminobenzoate degradation: 1, 2
- Dioxin degradation: 1, 2
- glycerol degradation I: 1, 1
- Biosynthesis of siderophore group nonribosomal peptides: 1, 4
- L-valine degradation I: 1, 2
- superpathway of (Kdo)2-lipid A biosynthesis: 1, 1
- superpathway of phospholipid biosynthesis I (bacteria): 1, 3
- ATP biosynthesis: 1, 9
- superpathway of methylglyoxal degradation: 1, 1
- Cyanoamino acid metabolism: 1, 4
- pyruvate to cytochrome bo oxidase electron transfer: 1, 1
- superpathway of purine nucleotides de novo biosynthesis II: 1, 1
- L-lysine biosynthesis I: 1, 4
- superpathway of histidine, purine, and pyrimidine biosynthesis: 1, 1
- choline-O-sulfate degradation: 1, 1
- rubber biosynthesis: 1, 1
- Carbon fixation pathways in prokaryotes: 1, 4
- (aminomethyl)phosphonate degradation: 1, 2
- Styrene degradation: 1, 2
- aminopropanol phosphate biosynthesis II: 1, 0
- Tropane, piperidine and pyridine alkaloid biosynthesis: 1, 0

Biomass reaction BiomassRxn taken from Pp iJN746: 0.05 5-Methyltetrahydrofolate + 5e-05 Acetyl-CoA + 0.488 L-Alanine + 0.001 AMP + 0.281 L-Arginine + 0.229 L-Asparagine + 0.229 L-Aspartate + 43 ATP + 6e-06 CoA + 0.0005 cyclopropane phosphatidylethanolamine dihexadec-9,10-cyclo-anoyl + 0.0005 cyclopropane phosphatidylethanolamine dioctadec-11,12-cyclo-anoyl + 0.0005 cyclopropane phosphatidylglycerol dihexadec-9,10-cyclo-anoyl + 0.0005 cyclopropane phosphatidylglycerol dioctadec-11,12-cyclo-anoyl + 0.126 CTP + 0.087 L-Cysteine + 0.0247 dATP + 0.0254 dCTP + 0.0254 dGTP + 0.0247 TTP + 1e-05 FAD + 0.25 L-Glutamine + 0.25 L-Glutamate + 0.582 Glycine + 0.203 GTP + 45.5608 H2O + 0.0005 Heme + 0.09 L-Histidine + 0.276 L-Isoleucine + 0.428 L-Leucine + 0.326 L-Lysine + 0.146 L-Methionine + 0.00215 NAD + 5e-05 NADH + 0.00013 NADP + 0.0004 NADPH + 0.028 Peptidoglycan subunit of P.putida KT2440 + 0.0005 Phosphatidylglycerol didodecanoyl + 0.0005 Phosphatidylglycerol dihexadecanoyl + 0.0005 Phosphatidylglycerol dioctadecanoyl + 0.176 L-Phenylalanine + 0.21 L-Proline + 0.035 Putrescine + 0.205 L-Serine + 0.0005 Siroheme + 3e-06 Succinyl-CoA + 0.241 L-Threonine + 0.054 L-Tryptophan + 0.131 L-Tyrosine + 0.003 UDP-glucose + 0.136 UTP + 0.402 L-Valine + 0.0005 cardiolipin tetradodecanoyl + 0.0005 cardiolipin tetrahexadecanoyl + 0.0005 cardiolipin tetrahexadec-9-enoyl + 0.0005 cardiolipin tetraoctadecanoyl + 0.0005 cardiolipin tetraoctadec-11-enoyl + 0.0005 phosphatidylethanolamine didodecanoyl + 0.0005 phosphatidylethanolamine dihexadecanoyl + 0.0005 phosphatidylethanolamine dihexadec-9enoyl + 0.0005 phosphatidylethanolamine dioctadecanoyl + 0.0005 phosphatidylethanolamine dioctadec-11-enoyl => 43 ADP + 45.5603 H+ + 45.5628 Phosphate + 0.7302 PPi + Biomass